Methionine Metabolism in Coprococcus eutactus ATCC 27759
Subsystem of EMBL GEMs Coprococcus eutactus ATCC 27759, a genome-scale metabolic model of Coprococcus eutactus ATCC 27759. It holds 16 reactions and 12 genes.
The model file names no subsystems; reactions are grouped by the subsystem or pathway that their identifiers have in BiGG, VMH, KEGG or MetaCyc, so a group may be only a fragment of its pathway.

- Acetyl-CoA + L-Homoserine <-> CoA + O Acetyl L homoserine in the cytosol. Homoserine O trans acetylase (EC 2.3.1.31), encoded by metA or NQ536_RS02745.
- Hydrogen sulfide + O Acetyl L homoserine -> Acetate + H+ + L-Homocysteine in the cytosol. O acetylhomoserine  thiol  lyase (EC 2.5.1.49), encoded by NQ536_RS02030 or NQ536_RS01890 or NQ536_RS02745.
- S-Adenosyl-L-homocysteine + H2O <-> Adenosine + L-Homocysteine in the cytosol. Adenosylhomocysteinase (EC 3.3.1.1), no gene assigned.
- S-Adenosyl-L-methionine + L-Homocysteine -> S-Adenosyl-L-homocysteine + H+ + L-Methionine in the cytosol. Homocysteine S-methyltransferase (EC 2.1.1.10), encoded by NQ536_RS00670.
- S-Adenosyl-L-homocysteine + H2O -> Adenine + S-Ribosyl-L-homocysteine in the cytosol. S-adenosylhomocysteine nucleosidase (EC 3.2.2.9), encoded by NQ536_RS05480.
- S-Ribosyl-L-homocysteine -> 4,5-dihydroxy-2,3-pentanedione + L-Homocysteine in the cytosol. S-ribosylhomocysteine cleavage enzyme (EC 4.4.1.21), encoded by NQ536_RS05485.
- 4,5-dihydroxy-2,3-pentanedione -> (2R,4S)-2-methyl-2,4-dihydroxydihydrofuran-3-one in the cytosol. 4,5-dihydroxy-2,3-pentanedione cyclization (spontaneous), spontaneous (no gene).
- H2O + (2R,4S)-2-methyl-2,4-dihydroxydihydrofuran-3-one -> (2R,4S)-2-methyl-2,3,3,4-tetrahydroxytetrahydrofuran in the cytosol. (2R,4S)-2-methyl-2,3,3,4-tetrahydroxytetrahydrofuran synthesis (spontaneous), spontaneous (no gene).
- 5-Methyltetrahydrofolate + L-Homocysteine -> H+ + L-Methionine + 5,6,7,8-Tetrahydrofolate in the cytosol. Methionine synthase (EC 2.1.1.13), encoded by NQ536_RS06720 or NQ536_RS03170 or metE.
- ATP + H2O + L-Methionine -> S-Adenosyl-L-methionine + Phosphate + Diphosphate in the cytosol. Methionine adenosyltransferase (EC 2.5.1.6), encoded by metK.
- S-Adenosyl-L-methionine + Cytosine <-> S-Adenosyl-L-homocysteine + H+ + 5-Methylcytosine in the cytosol. Cytosine 5 methyltransferase (EC 2.1.1.37), no gene assigned.
- 5-Methyltetrahydrofolate + L-Homocysteine -> L-Methionine + 5,6,7,8-Tetrahydrofolate in the cytosol. METS (EC 2.1.1.13), encoded by metE.
- L-Homoserine + Succinyl-CoA -> CoA + O-Succinyl-L-homoserine in the cytosol. Homoserine O-succinyltransferase (EC 2.3.1.46), encoded by metA.
- L-Cysteine + O-Succinyl-L-homoserine -> L-Cystathionine + H+ + Succinate in the cytosol. O-succinylhomoserine lyase (L-cysteine) (EC 2.5.1.48), encoded by NQ536_RS01890.
- L-Cystathionine + H2O -> L-Homocysteine + Ammonium + Pyruvate in the cytosol. Cystathionine b-lyase (EC 4.4.1.8), encoded by NQ536_RS01980.
- Hydrogen sulfide + O-Succinyl-L-homoserine -> H+ + L-Homocysteine + Succinate in the cytosol. O-succinylhomoserine lyase (H2S) (EC 2.5.1.48), encoded by NQ536_RS02745.

Genes: NQ536_RS05480, NQ536_RS02030, NQ536_RS01890, NQ536_RS02745, NQ536_RS01980, NQ536_RS00670, metA, metK, NQ536_RS06720, NQ536_RS03170, metE, NQ536_RS05485